# Cardiolipin Biosynthesis CL(i-14:0/i-13:0/i-13:0/i-19:0) (SMP0062108, PW063060)

Organism: Homo sapiens
Category: Disease

## Summary
Cardiolipin (CL) is an important component of the inner mitochondrial membrane where it constitutes about 20% of the total lipid composition. It is essential for the optimal function of numerous enzymes that are involved in mitochondrial energy metabolism. (Wikipedia) Cardiolipin biosynthesis occurs mainly in the mitochondria, but there also exists an alternative synthesis route for CDP-diacylglycerol that takes place in the endoplasmic reticulum. This second route may supplement this pathway. All membrane-localized enzymes are coloured dark green in the image. First, dihydroxyacetone phosphate (or glycerone phosphate) from glycolysis is used by the cytosolic enzyme glycerol-3-phosphate dehydrogenase [NAD(+)] to synthesize sn-glycerol 3-phosphate. Second, the mitochondrial outer membrane enzyme glycerol-3-phosphate acyltransferase esterifies an acyl-group to the sn-1 position of sn-glycerol 3-phosphate to form 1-acyl-sn-glycerol 3-phosphate (lysophosphatidic acid or LPA). Third, the enzyme 1-acyl-sn-glycerol-3-phosphate acyltransferase converts LPA into phosphatidic acid (PA or 1,2-diacyl-sn-glycerol 3-phosphate) by esterifying an acyl-group to the sn-2 position of the glycerol backbone. PA is then transferred to the inner mitochondrial membrane to continue cardiolipin synthesis. Fourth, magnesium-dependent phosphatidate cytidylyltransferase catalyzes the conversion of PA into CDP-diacylglycerol. Fifth, CDP-diacylglycerol--glycerol-3-phosphate 3-phosphatidyltransferase synthesizes phosphatidylglycerophosphate (PGP). Sixth, phosphatidylglycerophosphatase and protein-tyrosine phosphatase dephosphorylates PGP to form phosphatidylglycerol (PG). Last, cardiolipin synthase catalyzes the synthesis of cardiolipin by transferring a phosphatidyl group from a second CDP-diacylglycerol to PG. It requires a divalent metal cation cofactor. Newly synthesized cardiolipins undergo remodeling, a process carried out by the enzyme tafazzin. A mutated tafazzin gene disrupts this post-synthetic remodeling and causes Barth syndrome (BTHS), an X-linked human disease (PMID: 16973164). BTHS patients seem to lack acyl specificity and consequently, many potential cardiolipin species can exist (PMID: 16226238).

## Proteins
Phosphatidate cytidylyltransferase 2 (CDS2, O95674); Cardiolipin synthase (CRLS1, Q9UJA2); CDP-diacylglycerol--glycerol-3-phosphate 3-phosphatidyltransferase, mitochondrial (PGS1, Q32NB8); Glycerol-3-phosphate acyltransferase 1, mitochondrial (GPAM, Q9HCL2); Glycerol-3-phosphate dehydrogenase [NAD(+)], cytoplasmic (GPD1, P21695); Phosphatidylglycerophosphatase and protein-tyrosine phosphatase 1 (PTPMT1, Q8WUK0); 1-acyl-sn-glycerol-3-phosphate acyltransferase epsilon (AGPAT5, Q9NUQ2)

## Metabolites
CDP-DG(i-13:0/i-19:0); CDP-DG(i-14:0/i-13:0); CL(i-14:0/i-13:0/i-13:0/i-19:0); Coenzyme A; Cytidine monophosphate; Cytidine triphosphate; Dihydroxyacetone phosphate; Glycerol 3-phosphate; Hydrogen Ion; Isotetradecanoyl-CoA; Isotridecanoyl-CoA; LPA(i-14:0/0:0); NAD; NADH; PA(i-14:0/i-13:0); PG(i-14:0/i-13:0); PGP(i-14:0/i-13:0); Phosphate; Pyrophosphate; Water

## Reactions
1. NADH + Dihydroxyacetone phosphate + Hydrogen Ion => NAD + Glycerol 3-phosphate; catalyst: Glycerol-3-phosphate dehydrogenase [NAD(+)], cytoplasmic (GPD1)
2. Isotetradecanoyl-CoA + Glycerol 3-phosphate => Coenzyme A + LPA(i-14:0/0:0); catalyst: Glycerol-3-phosphate acyltransferase 1, mitochondrial (GPAM)
3. LPA(i-14:0/0:0) + Isotridecanoyl-CoA => PA(i-14:0/i-13:0) + Coenzyme A; catalyst: 1-acyl-sn-glycerol-3-phosphate acyltransferase epsilon (AGPAT5)
4. PA(i-14:0/i-13:0) + Cytidine triphosphate => CDP-DG(i-14:0/i-13:0) + Pyrophosphate; catalyst: Phosphatidate cytidylyltransferase 2 (CDS2); EC 2.7.7.41
5. CDP-DG(i-14:0/i-13:0) + Glycerol 3-phosphate => Cytidine monophosphate + PGP(i-14:0/i-13:0); catalyst: CDP-diacylglycerol--glycerol-3-phosphate 3-phosphatidyltransferase, mitochondrial (PGS1); EC 2.7.8.5
6. Water + PGP(i-14:0/i-13:0) => PG(i-14:0/i-13:0) + Phosphate; catalyst: Phosphatidylglycerophosphatase and protein-tyrosine phosphatase 1 (PTPMT1)
7. PG(i-14:0/i-13:0) + CDP-DG(i-13:0/i-19:0) => Cytidine monophosphate + CL(i-14:0/i-13:0/i-13:0/i-19:0); catalyst: Cardiolipin synthase (CRLS1)

## Linked pathways
Glycolysis via Dihydroxyacetone phosphate

## References
PMID 16678169, PMID 21173190, PMID 22409430, PMID 18238778, PMID 16460752, PMID 24549054, PMID 7772607, PMID 14702039, PMID 17974005